Methylococcus_capsulatus_Bath-GEM_v1.0 (xinlia/BuildGEM): Pentose phosphate pathway
Organism: Methylococcus capsulatus str. Bath
11 reactions and 11 genes.
The model file names no subsystems; reactions are grouped by the subsystem or pathway that their identifiers have in BiGG, VMH, KEGG or MetaCyc, so a group may be only a fragment of its pathway.

1. 1 H(+) + 1 6-O-phosphono-D-glucono-1,5-lactone + 1 NADPH = 1 NADP(+) + 1 beta-D-glucose 6-phosphate(2-) (G6PDH2)
   beta-D-glucose 6-phosphate(2-) + NADP(+) => 6-O-phosphono-D-glucono-1,5-lactone + H(+) + NADPH  (cytosol)
   Genes: zwf [MCA0025] or zwf [MCA2971]

2. 6-phosphogluconolactonase (PGL), EC 3.1.1.31
   6-O-phosphono-D-glucono-1,5-lactone + H2O => 6-phosphonatooxy-D-gluconate + H(+)  (cytosol)
   Genes: pgl [MCA0024] or pgl [MCA2970]

3. 6-phosphogluconate dehydratase (EDD), EC 4.2.1.12
   6-phosphonatooxy-D-gluconate => 2-dehydro-3-deoxy-6-phosphonato-D-gluconate(3-) + H2O  (cytosol)
   Genes: edd [MCA0037]

4. 2-dehydro-3-deoxy-phosphogluconate aldolase (EDA), EC 4.1.2.14, 4.1.2.55
   2-dehydro-3-deoxy-6-phosphonato-D-gluconate(3-) => D-glyceraldehyde 3-phosphate + pyruvate  (cytosol)
   Genes: MCA_RS00190 [MCA0038]

5. Transaldolase (TALA), EC 2.2.1.2
   D-erythrose 4-phosphate(2-) + beta-D-fructofuranose 6-phosphate(2-) <=> D-glyceraldehyde 3-phosphate + sedoheptulose 7-phosphate(2-)  (cytosol)
   Genes: MCA_RS14935 [MCA3045]

6. Transketolase (TKT1), EC 2.2.1.1
   D-ribose 5-phosphate + D-xylulose 5-phosphate(2-) <=> D-glyceraldehyde 3-phosphate + sedoheptulose 7-phosphate(2-)  (cytosol)
   Genes: tkt [MCA3040] or tkt [MCA3046]

7. Transketolase (TKT2), EC 2.2.1.1
   beta-D-fructofuranose 6-phosphate(2-) + D-glyceraldehyde 3-phosphate <=> D-erythrose 4-phosphate(2-) + D-xylulose 5-phosphate(2-)  (cytosol)
   Genes: tkt [MCA3040] or tkt [MCA3046]

8. Sedoheptulose 1,7-bisphosphate D-glyceraldehyde-3-phosphate-lyase (FBA3), EC 4.1.2, 4.1.2.13
   glycerone phosphate + D-erythrose 4-phosphate(2-) <=> sedoheptulose 1,7-bisphosphate(4-)  (cytosol)
   Genes: fba [MCA3041] or fba [MCA3047]

9. Ribulose 5-phosphate 3-epimerase (RPE), EC 5.1.3.1
   D-ribulose 5-phosphate(2-) <=> D-xylulose 5-phosphate(2-)  (cytosol)
   Genes: rpe [MCA2582]

10. Phosphogluconate dehydrogenase (GND), EC 1.1.1.351, 1.1.1.44
   6-phosphonatooxy-D-gluconate + NADP(+) => CO(2) + NADPH + D-ribulose 5-phosphate(2-)  (cytosol)
   Genes: gndA [MCA1950]

11. Ribose-5-phosphate isomerase (RPI), EC 5.3.1.6
   D-ribose 5-phosphate <=> D-ribulose 5-phosphate(2-)  (cytosol)
   Genes: rpiB [MCA0043] or rpiA [MCA0355]

Genes: MCA_RS00190, edd, fba, zwf, gndA, pgl, rpe, rpiB, rpiA, MCA_RS14935, tkt